One subsystem of SRR9206341.asm1 (Gibbons-Lab/2021_microbiome_course_data), a genome-scale metabolic model of an organism or community that the file does not name: 45 reactions and 28 genes.
The model file names no subsystems; reactions are grouped by the subsystem or pathway that their identifiers have in BiGG, VMH, KEGG or MetaCyc, so a group may be only a fragment of its pathway.

- (R)-3-Hydroxyoctanoyl-[acyl-carrier protein] → H2O + Trans-Oct-2-enoyl-[acyl-carrier protein] in the cytosol. 3-hydroxyacyl-[acyl-carrier-protein] dehydratase (n-C8:0) (EC 2.3.1.-, 2.3.1.85, 2.3.1.86, 4.2.1.58, 4.2.1.59, 4.2.1.61), encoded by k141_48_10.
- H+ + Nicotinamide adenine dinucleotide - reduced + Trans-Oct-2-enoyl-[acyl-carrier protein] → Nicotinamide adenine dinucleotide + Octanoyl-ACP (n-C8:0ACP) in the cytosol. Enoyl-[acyl-carrier-protein] reductase (NADH) (n-C8:0) (EC 2.3.1.-), encoded by k141_20_20.
- H2O + Octanoyl-ACP (n-C8:0ACP) → Acyl carrier protein + H+ + Octanoate (n-C8:0) in the cytosol. Fatty-acyl-ACP hydrolase (EC 3.1.2.21), no gene assigned.
- Acyl carrier protein + ATP + Tetradecenoate (n-C14:1) → AMP + Diphosphate + Cis-tetradec-7-enoyl-[acyl-carrier protein] (n-C14:1) in the cytosol. Acyl-[acyl-carrier-protein] synthetase  (n-C14:1) (EC 6.2.1.20), encoded by k141_10_9 or k141_15_32.
- Acyl carrier protein + ATP + Hexadecenoate (n-C16:1) → AMP + Cis-hexadec-9-enoyl-[acyl-carrier protein] (n-C16:1) + Diphosphate in the cytosol. Acyl-[acyl-carrier-protein] synthetase  (n-C16:1), encoded by k141_10_9 or k141_15_32.
- Acyl carrier protein + ATP + Dodecanoate (n-C12:0) → AMP + Dodecanoyl-ACP (n-C12:0ACP) + Diphosphate in the cytosol. Acyl-[acyl-carrier-protein] synthetase  (n-C12:0) (EC 6.2.1.), encoded by k141_10_9 or k141_15_32.
- Acyl carrier protein + ATP + Octanoate (n-C8:0) → AMP + Octanoyl-ACP (n-C8:0ACP) + Diphosphate in the cytosol. Acyl-[acyl-carrier-protein] synthetase  (n-C8:0) (EC 6.2.1.), encoded by k141_10_9 or k141_15_32.
- 2 D-Alanine + ATP ⇌ ADP + D-Alanyl-D-alanine + H+ + Phosphate in the cytosol. D-alanine-D-alanine ligase (reversible) (EC 6.3.2.4), encoded by k141_12_34 or k141_69_101.
- D-Alanyl-D-alanine + ATP + UDP-N-acetylmuramoyl-L-alanyl-D-gamma-glutamyl-meso-2,6-diaminopimelate → ADP + H+ + Phosphate + UDP-N-acetylmuramoyl-L-alanyl-D-glutamyl-meso-2,6-diaminopimeloyl-D-alanyl-D-alanine in the cytosol. UDP-N-acetylmuramoyl-L-alanyl-D-glutamyl-meso-2,6-diaminopimeloyl-D-alanyl-D-alanine synthetase (EC 6.3.2.10), encoded by k141_16_16.
- Undecaprenyl phosphate + UDP-N-acetylmuramoyl-L-alanyl-D-glutamyl-meso-2,6-diaminopimeloyl-D-alanyl-D-alanine → Undecaprenyl-diphospho-N-acetylmuramoyl-L-alanyl-D-glutamyl-meso-2,6-diaminopimeloyl-D-alanyl-D-alanine + UMP in the cytosol. Phospho-N-acetylmuramoyl-pentapeptide-transferase (meso-2,6-diaminopimelate) (EC 2.7.8.13), encoded by k141_44_131.
- UDP-N-acetyl-D-glucosamine + Undecaprenyl-diphospho-N-acetylmuramoyl-L-alanyl-D-glutamyl-meso-2,6-diaminopimeloyl-D-alanyl-D-alanine → H+ + Undecaprenyl-diphospho-N-acetylmuramoyl-(N-acetylglucosamine)-L-ala-D-glu-meso-2,6-diaminopimeloyl-D-ala-D-ala + UDP in the cytosol. UDP-N-acetylglucosamine-N-acetylmuramyl-(pentapeptide)pyrophosphoryl-undecaprenol N-acetylglucosamine transferase (EC 2.4.1.227), encoded by k141_69_41.
- ATP [cytosol] + Coenzyme A [cytosol] + Decanoate (n-C10:0) [periplasm] + H+ [periplasm] → AMP [cytosol] + Decanoyl-CoA (n-C10:0CoA) [cytosol] + H+ [cytosol] + Diphosphate [cytosol]. Fatty-acid-CoA ligase (decanoate transport via vectoral Co-A coupling), encoded by k141_15_32 or k141_33_73 or k141_39_50 or k141_60_28.
- Decanoyl-CoA (n-C10:0CoA) + H2O → Coenzyme A + Decanoate (n-C10:0) + H+ in the cytosol. Fatty-acid-CoA thioesterase (decanoate) (EC 3.1.2.2), no gene assigned.
- ATP [cytosol] + Coenzyme A [cytosol] + Dodecanoate (n-C12:0) [periplasm] + H+ [periplasm] → AMP [cytosol] + Dodecanoyl-CoA (n-C12:0CoA) [cytosol] + H+ [cytosol] + Diphosphate [cytosol]. Fatty-acid-CoA ligase (dodecanoate transport via vectoral Co-A coupling), encoded by k141_15_32 or k141_33_73 or k141_39_50 or k141_60_28.
- Dodecanoyl-CoA (n-C12:0CoA) + H2O → Coenzyme A + Dodecanoate (n-C12:0) + H+ in the cytosol. Fatty-acid-CoA thioesterase (dodecanoate) (EC 3.1.2.2), no gene assigned.
- ATP [cytosol] + Coenzyme A [cytosol] + H+ [periplasm] + Tetradecanoate (n-C14:0) [periplasm] → AMP [cytosol] + H+ [cytosol] + Diphosphate [cytosol] + Tetradecanoyl-CoA (n-C14:0CoA) [cytosol]. Fatty-acid-CoA ligase (tetradecanoate transport via vectoral Co-A coupling), encoded by k141_15_32 or k141_33_73 or k141_39_50 or k141_60_28.
- H2O + Tetradecanoyl-CoA (n-C14:0CoA) → Coenzyme A + H+ + Tetradecanoate (n-C14:0) in the cytosol. Fatty-acid-CoA thioesterase (tetradecanoate) (EC 3.1.2.2), no gene assigned.
- ATP [cytosol] + Coenzyme A [cytosol] + H+ [periplasm] + Tetradecenoate (n-C14:1) [periplasm] → AMP [cytosol] + H+ [cytosol] + Diphosphate [cytosol] + Tetradecenoyl-CoA (n-C14:1CoA) [cytosol]. Fatty-acid-CoA ligase (tetradecenoate transport via vectoral Co-A coupling), encoded by k141_15_32 or k141_33_73 or k141_39_50 or k141_60_28.
- H2O + Tetradecenoyl-CoA (n-C14:1CoA) → Coenzyme A + H+ + Tetradecenoate (n-C14:1) in the cytosol. Fatty-acid-CoA thioesterase (tetradecenoate), no gene assigned.
- ATP [cytosol] + Coenzyme A [cytosol] + H+ [periplasm] + Hexadecanoate (n-C16:0) [periplasm] → AMP [cytosol] + H+ [cytosol] + Palmitoyl-CoA (n-C16:0CoA) [cytosol] + Diphosphate [cytosol]. Fatty-acid-CoA ligase (hexadecanoate transport via vectoral Co-A coupling), encoded by k141_15_32 or k141_33_73 or k141_39_50 or k141_60_28.
- H2O + Palmitoyl-CoA (n-C16:0CoA) → Coenzyme A + H+ + Hexadecanoate (n-C16:0) in the cytosol. Fatty-acid-CoA thioesterase (hexadecanoate) (EC 3.1.2.2, 3.1.2.22), no gene assigned.
- ATP [cytosol] + Coenzyme A [cytosol] + H+ [periplasm] + Hexadecenoate (n-C16:1) [periplasm] → AMP [cytosol] + H+ [cytosol] + Hexadecenoyl-CoA (n-C16:1CoA) [cytosol] + Diphosphate [cytosol]. Fatty-acid-CoA ligase (hexadecenoate transport via vectoral Co-A coupling), encoded by k141_15_32 or k141_33_73 or k141_39_50 or k141_60_28.
- H2O + Hexadecenoyl-CoA (n-C16:1CoA) → Coenzyme A + H+ + Hexadecenoate (n-C16:1) in the cytosol. Fatty-acid-CoA thioesterase (hexadecenoate), no gene assigned.
- ATP [cytosol] + Coenzyme A [cytosol] + H+ [periplasm] + Octadecanoate (n-C18:0) [periplasm] → AMP [cytosol] + H+ [cytosol] + Diphosphate [cytosol] + Stearoyl-CoA (n-C18:0CoA) [cytosol]. Fatty-acid-CoA ligase (octadecanoate transport via vectoral Co-A coupling), encoded by k141_15_32 or k141_33_73 or k141_39_50 or k141_60_28.
- H2O + Stearoyl-CoA (n-C18:0CoA) → Coenzyme A + H+ + Octadecanoate (n-C18:0) in the cytosol. Fatty-acid-CoA thioesterase (octadecanoate) (EC 3.1.2.2), no gene assigned.
- ATP [cytosol] + Coenzyme A [cytosol] + H+ [periplasm] + Octadecenoate (n-C18:1) [periplasm] → AMP [cytosol] + H+ [cytosol] + Octadecenoyl-CoA (n-C18:1CoA) [cytosol] + Diphosphate [cytosol]. Fatty-acid-CoA ligase (octadecenoate transport via vectoral Co-A coupling), encoded by k141_15_32 or k141_33_73 or k141_39_50 or k141_60_28.
- H2O + Octadecenoyl-CoA (n-C18:1CoA) → Coenzyme A + H+ + Octadecenoate (n-C18:1) in the cytosol. Fatty-acid-CoA thioesterase (octadecenoate), no gene assigned.
- ATP [cytosol] + Coenzyme A [cytosol] + H+ [periplasm] + Hexanoate (n-C6:0) [periplasm] → AMP [cytosol] + H+ [cytosol] + Hexanoyl-CoA (n-C6:0CoA) [cytosol] + Diphosphate [cytosol]. Fatty-acid-CoA ligase (hexanoate transport via vectoral Co-A coupling), encoded by k141_15_32 or k141_33_73 or k141_39_50 or k141_60_28.
- H2O + Hexanoyl-CoA (n-C6:0CoA) → Coenzyme A + H+ + Hexanoate (n-C6:0) in the cytosol. Fatty-acid-CoA thioesterase (hexanoate), no gene assigned.
- ATP [cytosol] + Coenzyme A [cytosol] + H+ [periplasm] + Octanoate (n-C8:0) [periplasm] → AMP [cytosol] + H+ [cytosol] + Octanoyl-CoA (n-C8:0CoA) [cytosol] + Diphosphate [cytosol]. Fatty-acid-CoA ligase (octanoate transport via vectoral Co-A coupling), encoded by k141_15_32 or k141_33_73 or k141_39_50 or k141_60_28.
- Acetyl-CoA + D-Glucosamine 1-phosphate → N-Acetyl-D-glucosamine 1-phosphate + Coenzyme A + H+ in the cytosol. Glucosamine-1-phosphate N-acetyltransferase (EC 2.3.1.157, 2.3.1.4), encoded by k141_18_7.
- N-Acetyl-D-glucosamine 1-phosphate + H+ + UTP → Diphosphate + UDP-N-acetyl-D-glucosamine in the cytosol. UDP-N-acetylglucosamine diphosphorylase (EC 2.7.7.23), encoded by k141_18_7.
- Phosphoenolpyruvate + UDP-N-acetyl-D-glucosamine → Phosphate + UDP-N-acetyl-3-O-(1-carboxyvinyl)-D-glucosamine in the cytosol. UDP-N-acetylglucosamine 1-carboxyvinyltransferase (EC 2.5.1.7), encoded by k141_51_99.
- H+ + Nicotinamide adenine dinucleotide phosphate - reduced + UDP-N-acetyl-3-O-(1-carboxyvinyl)-D-glucosamine → Nicotinamide adenine dinucleotide phosphate + UDP-N-acetylmuramate in the cytosol. UDP-N-acetylenolpyruvoylglucosamine reductase (EC 1.3.1.98), encoded by k141_47_58.
- L-Alanine + ATP + UDP-N-acetylmuramate → ADP + H+ + Phosphate + UDP-N-acetylmuramoyl-L-alanine in the cytosol. UDP-N-acetylmuramoyl-L-alanine synthetase (EC 6.3.2.8), encoded by k141_69_42.
- ATP + D-Glutamate + UDP-N-acetylmuramoyl-L-alanine → ADP + H+ + Phosphate + UDP-N-acetylmuramoyl-L-alanyl-D-glutamate in the cytosol. UDP-N-acetylmuramoyl-L-alanyl-D-glutamate synthetase (EC 6.3.2.9), encoded by k141_44_130.
- Meso-2,6-Diaminoheptanedioate + ATP + UDP-N-acetylmuramoyl-L-alanyl-D-glutamate → ADP + H+ + Phosphate + UDP-N-acetylmuramoyl-L-alanyl-D-gamma-glutamyl-meso-2,6-diaminopimelate in the cytosol. UDP-N-acetylmuramoyl-L-alanyl-D-glutamyl-meso-2,6-diaminopimelate synthetase (EC 6.3.2.13), encoded by k141_44_132.
- D-Glucose 1-phosphate + H+ + UTP → Diphosphate + UDPglucose in the cytosol. UTP-glucose-1-phosphate uridylyltransferase (irreversible) (EC 2.7.7.64, 2.7.7.9), encoded by k141_62_1.
- D-Fructose 6-phosphate + L-Glutamine → D-Glucosamine 6-phosphate + L-Glutamate in the cytosol. Glutamine-fructose-6-phosphate transaminase (EC 2.6.1.16), encoded by k141_33_18.
- D-Glucosamine 1-phosphate ⇌ D-Glucosamine 6-phosphate in the cytosol. Phosphoglucosamine mutase (EC 5.4.2.10), encoded by k141_12_58 or k141_33_22.
- D-Glutamate ⇌ L-Glutamate in the cytosol. Glutamate racemase (EC 5.1.1.3), encoded by k141_67_68.
- GDP + H+ + D-Mannose 1-phosphate → GDP-D-mannose + Phosphate in the cytosol. Mannose-1-phosphate guanylyltransferase (GDP) (EC 2.7.7.22), encoded by k141_16_14 or k141_62_1.
- H2O + 1D-myo-Inositol 1-phosphate → Myo-Inositol + Phosphate in the cytosol. Myo-inositol 1-phosphatase (EC 3.1.3.25), encoded by k141_33_19 or k141_9_34.
- H2O + Undecaprenyl diphosphate → H+ + Phosphate + Undecaprenyl phosphate in the cytosol. Undecaprenyl-diphosphatase, encoded by k141_69_161 or k141_69_56.
- H2O + Undecaprenyl diphosphate → H+ + Phosphate + Undecaprenyl phosphate in the extracellular space. Undecaprenyl-diphosphatase (periplasm), encoded by k141_69_56.

Subsystem: Cell Envelope Biosynthesis